Cardiolipin Biosynthesis CL(14:1(11Z)/15:0/15:1(9Z)/16:1(11Z)) (SMP0008870, PW009728)

Organism: Saccharomyces cerevisiae
Category: Metabolite Pathway / Metabolic

Description
The biosynthesis of cardiolipin (CL) begins in the endoplasmic reticulum. Glycerone phosphate interacts with an NADPH resulting in the release of NADP and glycerol 3-phosphate. Glycerol 3-phosphate reacts with glycerol-3-phosphate O-acyltransferase resulting in the release of 1-acyl-sn-glycerol 3-phosphate (lysophosphatidic acid or LysoPA). The resulting compound reacts with an acyl-CoA via lysophosphatidate acyltransferase, resulting in the release of a phosphatidic acid (PA or 1,2-diacyl-sn-glycerol 3-phosphate). Phosphatidic acid is transported to the mitochondrial outer membrane. Once in, it gets transported into the mitochondrial inner membrane. The phosphatidic acid reacts with cytidine triphosphate through a phosphatidate cytidyltransferase resulting in the release of a CDP-diacylglycerol (CDP-DG). The resulting compound reacts with a glycerol 3-phosphate through a CDP-diacylglycerol-glycerol-3-phosphate 3-phosphatidyltransferase resulting in the release of cytidine monophosphate and phosphatidylglycerophosphate (PGP). PGP reacts with phosphatidylglycerophosphatase GEP4 resulting in the release of phosphatidylglycerol (PG). PG reacts with a CDP-DG through a cardiolipin synthase resulting in the release of CL and cytidine monophosphate. Cardiolipin remodelling begins with the removal of an acyl chain to form 1-monolysocardiolipin (1-MLCL) via the lipase Cld1p. This is followed by the enzyme Taz1p transferring an acyl chain from a phospholipid (e.g. phosphatidylcholine) to reform cardiolipin.

Reactions and transport
1. Hydrogen Ion + Glycerone phosphate + NADPH => NADP + Glycerol 3-phosphate
2. (2E)-Hexadecenoyl-CoA + Glycerol 3-phosphate => Coenzyme A + 1-palmitoylglycerol 3-phosphate; enzyme: Glycerol-3-phosphate O-acyltransferase (GPT2, SCT1)
3. Palmityl-CoA + 1-palmitoylglycerol 3-phosphate => Coenzyme A + PA(14:1(11Z)/15:0); enzyme: oleoyl-CoA: lysophosphatidate acyltransferase (LOA1, ALE1, TGL4, SLC1, TGL5)
4. Transport: PA(14:1(11Z)/15:0) [Mitochondrial Outer Membrane] => PA(14:1(11Z)/15:0) [Inner Membrane]; transporter: Ups1/Mdm35p heterodimer (UPS1, MDM35)
5. Transport: PA(14:1(11Z)/15:0) [Endoplasmic Reticulum] => PA(14:1(11Z)/15:0) [Mitochondrial Outer Membrane]; transporter: ERMES COMPLEX (MMM1, MDM12, MDM10, MDM34)
6. Cytidine triphosphate + Hydrogen Ion + PA(14:1(11Z)/15:0) => CDP-DG(14:1(11Z)/15:0) + Pyrophosphate; enzyme: Phosphatidate cytidylyltransferase (CDS1, TAM41); EC 2.7.7.41
7. CDP-DG(14:1(11Z)/15:0) + Glycerol 3-phosphate => Cytidine monophosphate + PGP(16:0/16:0) + Hydrogen Ion; enzyme: CDP-diacylglycerol--glycerol-3-phosphate 3-phosphatidyltransferase (PGS1); EC 2.7.8.5
8. Water + PGP(16:0/16:0) => PG(16:0/16:0) + Phosphate; enzyme: Phosphatidylglycerophosphatase GEP4, mitochondrial (GEP4); EC 3.1.3.27
9. PG(16:0/16:0) + CDP-DG(15:1(9Z)/16:1(11Z)) => Cytidine monophosphate + Hydrogen Ion + CL(14:1(11Z)/15:0/15:1(9Z)/16:1(11Z)); enzyme: Cardiolipin synthase (CMP-forming) (CRD1); EC 2.7.8.41
10. CL(14:1(11Z)/15:0/15:1(9Z)/16:1(11Z)) => CL(14:1(11Z)/15:0/15:1(9Z)/16:1(11Z)) (the change is not specified)
11. CL(14:1(11Z)/15:0/15:1(9Z)/16:1(11Z)) => 1-MLCL(0:0/16:0/16:0/16:0); enzyme: lipase Cldp1 (CENPK1137D_3078)
12. 1-MLCL(0:0/16:0/16:0/16:0) => 2-MLCL(16:0/16:0/16:0/0:0)
13. 2-MLCL(16:0/16:0/16:0/0:0) => 2-MLCL(16:0/16:0/16:0/0:0) (the change is not specified)
14. 2-MLCL(16:0/16:0/16:0/0:0) => CL(14:1(11Z)/15:0/15:1(9Z)/16:1(11Z)); enzyme: transacylase Taz1p (CENPK1137D_1833)

Proteins
Glycerol-3-phosphate O-acyltransferase 2 (GPT2, P36148); Glycerol-3-phosphate O-acyltransferase 1 (SCT1, P32784); acyl-CoA:lyso-phospholipid acyltransferase (ALE1, Q08548); Probable 1-acyl-sn-glycerol-3-phosphate acyltransferase (SLC1, P33333); Lipase 4 (TGL4, P36165); Lysophosphatidic acid:oleoyl-CoA acyltransferase 1 (LOA1, Q06508); Lipase 5 (TGL5, Q12043); CDP-diacylglycerol--glycerol-3-phosphate 3-phosphatidyltransferase (PGS1, P25578); Phosphatidate cytidylyltransferase, mitochondrial (TAM41, P53230); Phosphatidylglycerophosphatase GEP4, mitochondrial (GEP4, P38812); Protein UPS1, mitochondrial (UPS1, Q05776); Mitochondrial distribution and morphology protein 34 (MDM34, P53083); Phosphatidate cytidylyltransferase (CDS1, P38221); Mitochondrial distribution and morphology protein 35 (MDM35, O60200); Maintenance of mitochondrial morphology protein 1 (MMM1, P41800); Mitochondrial distribution and morphology protein 10 (MDM10, P18409); Mitochondrial distribution and morphology protein 12 (MDM12, Q92328); Cardiolipin synthase (CMP-forming) (CRD1, Q07560); lipase Cldp1 (CENPK1137D_3078, N1P9W4); transacylase Taz1p (CENPK1137D_1833, N1NWI7)

Metabolites
(2E)-Hexadecenoyl-CoA; 1-MLCL(0:0/16:0/16:0/16:0); 1-palmitoylglycerol 3-phosphate; 2-MLCL(16:0/16:0/16:0/0:0); CDP-DG(14:1(11Z)/15:0); CDP-DG(15:1(9Z)/16:1(11Z)); CL(14:1(11Z)/15:0/15:1(9Z)/16:1(11Z)); Coenzyme A; Cytidine monophosphate; Cytidine triphosphate; Glycerol 3-phosphate; Glycerone phosphate; Hydrogen Ion; NADP; NADPH; PA(14:1(11Z)/15:0); PG(16:0/16:0); PGP(16:0/16:0); Palmityl-CoA; Phosphate; Pyrophosphate; Water

References
PMID 8196651, PMID 7961476, PMID 15210723, PMID 7476212, PMID 8789261, PMID 9169874, PMID 11544256, PMID 8196765, PMID 24374639, PMID 7608137, PMID 1332308, PMID 8972579, PMID 8203164